One subsystem of Faecalibacterium_0 (cgj-tang/MAMBO_MCMC_run), a genome-scale metabolic model of an organism or community that the file does not name: 3 reactions and 2 genes.
The model file names no subsystems; reactions are grouped by the subsystem or pathway that their identifiers have in BiGG, VMH, KEGG or MetaCyc, so a group may be only a fragment of its pathway.

1. Tetrahydrofolate:L-glutamate gamma-ligase (ADP-forming), EC 6.3.2.17
   ATP + L-Glutamate + Tetrahydrofolate -> ADP + Phosphate + H+ + THF-L-glutamate  (cytosol_0)
   Genes: (kb|g.1372.peg.1283) and (kb|g.1372.peg.1283)

2. 2-Amino-4-hydroxy-6-(erythro-1,2,3-trihydroxypropyl), EC 3.1.3.1
   3 H2O + 7,8-Dihydroneopterin 3'-triphosphate -> 3 Phosphate + 3 H+ + Dihydroneopterin  (cytosol_0)
   Genes: kb|g.1372.peg.1056

3. 7,8-dihydropteroate:L-glutamate ligase (ADP-forming), EC 6.3.2.12, 6.3.2.17
   ATP + L-Glutamate + Dihydropteroate -> ADP + Phosphate + H+ + Dihydrofolate  (cytosol_0)
   Genes: (kb|g.1372.peg.1283) and (kb|g.1372.peg.1283)

Genes: kb|g.1372.peg.1283, kb|g.1372.peg.1056

Subsystem: Folate biosynthesis